One subsystem of Path2Models BMID000000140729, a genome-scale metabolic model of Methanococcus maripaludis (strain C6 / ATCC BAA-1332): 6 reactions and 6 genes.
The model assigns no subsystems; reactions are grouped by the KEGG pathway of their KEGG reaction, so a group may be only a fragment of its pathway. Arrows are two-way because the pipeline did not curate directions.

1. CDP-diacylglycerol:L-serine 3-phosphatidyltransferase, EC 2.7.8.8
   H(+) + CMP + 3-sn-phosphatidyl-L-serine ⇌ a CDP-diacylglycerol + L-serine  (intracellular)
   Genes: MmarC6_1500 or MetaCyc_GHN2_1546_MONOMER
   KEGG R01800

2. Phosphatidylglycerophosphate phosphohydrolase, EC 3.1.3.27
   H2O + 3-(3-sn-phosphatidyl)-sn-glycerol 1-phosphate ⇌ sn-glycerol 3-phosphate(2-) + phosphate  (intracellular)
   Genes: MetaCyc_GHN2_1108_MONOMER
   KEGG R02029

3. sn-Glycerol-1-phosphate:NADP 2-oxidoreductase, EC 1.1.1.261
   H(+) + NADPH + glycerone phosphate ⇌ sn-glycerol 1-phosphate(2-) + NADP(+)  (intracellular)
   Genes: MetaCyc_GHN2_738_MONOMER
   KEGG R05680

4. Geranylgeranyl diphosphate:sn-glyceryl phosphate geranylgeranyltransferase, EC 2.5.1.41
   diphosphate(3-) + sn-3-O-(geranylgeranyl)glycerol 1-phosphate(2-) ⇌ sn-glycerol 1-phosphate(2-) + Geranylgeranyl diphosphate  (intracellular)
   Genes: MetaCyc_GHN2_965_MONOMER
   KEGG R04158

5. Geranylgeranyl diphosphate:sn-3-O-(geranylgeranyl)glycerol 1-phosphate geranylgeranyltransferase, EC 2.5.1.42
   Geranylgeranyl diphosphate + sn-3-O-(geranylgeranyl)glycerol 1-phosphate(2-) ⇌ diphosphate(3-) + 2,3-bis-O-(geranylgeranyl)glycerol 1-phosphate(2-)  (intracellular)
   Genes: MetaCyc_GHN2_1024_MONOMER
   KEGG R04520

6. CTP:2,3-bis-O-(geranylgeranyl)-sn-glycerol-1-phosphate cytidylyltransferase, EC 2.7.7.67
   H(+) + diphosphate(3-) + CDP-2,3-bis-O-(geranylgeranyl)-sn-glycerol ⇌ H(+) + 2,3-bis-O-(geranylgeranyl)glycerol 1-phosphate(2-) + CTP(3-)  (intracellular)
   KEGG R08966

Subsystem: Glycerophospholipid metabolism